Cysteine and methionine metabolism in Delftia acidovorans (strain DSM 14801 / SPH-1)
Subsystem of Path2Models BMID000000141822, a genome-scale metabolic model of Delftia acidovorans (strain DSM 14801 / SPH-1). It holds 43 reactions and 56 genes.
The model assigns no subsystems; reactions are grouped by the KEGG pathway of their KEGG reaction, so a group may be only a fragment of its pathway. Arrows are two-way because the pipeline did not curate directions.

1. ATP:L-aspartate 4-phosphotransferase (MNXR861_i), EC 2.7.2.4
   ATP + L-aspartate(1-) ⇌ 4-phosphonato-L-aspartic acid(2-) + ADP  (intracellular)
   Genes: DACI_RS12555 or MetaCyc_GHK3_2538_MONOMER

2. L-Aspartate-4-semialdehyde:NADP+ oxidoreductase (phosphorylating) (MNXR832_i), EC 1.2.1.11
   H(+) + 4-phosphonato-L-aspartic acid(2-) + NADPH ⇌ L-aspartate 4-semialdehyde + NADP(+) + phosphate  (intracellular)
   Genes: asd or MetaCyc_GHK3_5315_MONOMER

3. L-Homoserine:NAD+ oxidoreductase (MNXR3044_i), EC 1.1.1.3
   H(+) + NADH(2-) + L-aspartate 4-semialdehyde ⇌ L-homoserine zwitterion + NAD(+)  (intracellular)
   Genes: DACI_RS26375

4. L-homoserine:NADP+ oxidoreductase (MNXR3045_i), EC 1.1.1.3
   H(+) + L-aspartate 4-semialdehyde + NADPH ⇌ L-homoserine zwitterion + NADP(+)  (intracellular)
   Genes: DACI_RS26375 or MetaCyc_GHK3_5295_MONOMER

5. Acetyl-CoA:L-homoserine O-acetyltransferase (MNXR3046_i), EC 2.3.1.31
   CoA + O-acetyl-L-homoserine zwitterion ⇌ acetyl-CoA(4-) + L-homoserine zwitterion  (intracellular)
   Genes: metX or MetaCyc_GHK3_6138_MONOMER

6. acetyl-CoA:L-serine O-acetyltransferase (MNXR4808_i), EC 2.3.1.30
   CoA + O-acetyl-L-serine zwitterion ⇌ acetyl-CoA(4-) + L-serine  (intracellular)
   Genes: cysE or epsC or MetaCyc_GHK3_2338_MONOMER or MetaCyc_GHK3_5873_MONOMER

7. L-serine hydro-lyase (adding homocysteine; L-cystathionine-forming) (MNXR1363_i), EC 4.2.1.22
   H2O + L-cystathionine dizwitterion ⇌ homocysteine zwitterion + L-serine  (intracellular)
   Genes: MetaCyc_GHK3_1461_MONOMER or MetaCyc_GHK3_2239_MONOMER

8. O4-succinyl-L-homoserine:hydrogen sulfide S-(3-amino-3-carboxypropyl)transferase (MNXR32404_i), EC 2.5.1.-, 2.5.1.48, 4.2.99.9
   O-succinyl-L-homoserinate(1-) + hydrogen sulfide ⇌ homocysteine zwitterion + succinate(2-)  (intracellular)
   Genes: DACI_RS24080

9. 5-Methyltetrahydrofolate:L-homocysteine S-methyltransferase (MNXR3495_i), EC 2.1.1.13, 2.1.1.14
   L-methionine zwitterion + (6S)-5,6,7,8-tetrahydrofolate ⇌ homocysteine zwitterion + 5-methyltetrahydrofolate(2-)  (intracellular)
   Genes: DACI_RS00840 or metH or DACI_RS12760 or MetaCyc_GHK3_232_MONOMER

10. L-cystathionine L-homocysteine-lyase (deaminating; pyruvate-forming) (MNXR1361_i), EC 4.4.1.8
   H2O + L-cystathionine dizwitterion ⇌ homocysteine zwitterion + NH4(+) + pyruvate  (intracellular)
   Genes: metC or DACI_RS20260 or metC or MetaCyc_GHK3_278_MONOMER or MetaCyc_GHK3_5858_MONOMER

11. 5-Methyltetrahydropteroyltri-L-glutamate:L-homocysteine S-methyltransferase (MNXR7613_i), EC 2.1.1.14
   homocysteine zwitterion + 5-methyltetrahydropteroyltri-L-glutamate(4-) ⇌ tetrahydropteroyltri-L-glutamate(4-) + L-methionine zwitterion  (intracellular)
   Genes: DACI_RS12760 or DACI_RS00840 or metH or MetaCyc_GHK3_2583_MONOMER

12. R07396 (MNXR32571_i), EC 2.6.1.2, 2.6.1.42, 2.6.1.5, 2.6.1.57, 2.6.1.6, 2.6.1.73
   4-methylthio-2-oxobutanoate + L-glutamate ⇌ 2-oxoglutarate + L-methionine zwitterion  (intracellular)
   Genes: DACI_RS10865 or DACI_RS20080

13. L-cysteate:2-oxoglutarate aminotransferase (MNXR31786_i), EC 2.6.1.1
   2-oxoglutarate + L-cysteate(1-) ⇌ 3-sulfonatopyruvate(2-) + L-glutamate  (intracellular)
   Genes: DACI_RS29165 or MetaCyc_GHK3_3961_MONOMER or MetaCyc_GHK3_2197_MONOMER or MetaCyc_GHK3_4053_MONOMER

14. 3-sulfino-L-alanine:2-oxoglutarate aminotransferase (MNXR54915_i), EC 2.6.1.-, 2.6.1.1
   2-oxoglutarate + 3-sulfino-L-alanine ⇌ 3-sulfinyl-pyruvate + L-glutamate  (intracellular)
   Genes: DACI_RS29165

15. L-Cysteine:2-oxoglutarate aminotransferase (MNXR30967_i), EC 2.6.1.1, 2.6.1.3
   2-oxoglutarate + L-cysteine zwitterion ⇌ 3-mercaptopyruvate + L-glutamate  (intracellular)
   Genes: DACI_RS29165

16. 3-Mercaptopyruvate:cyanide sulfurtransferase (MNXR5885_i), EC 2.8.1.2
   pyruvate + trioxidosulfanidosulfate(1-) ⇌ 3-mercaptopyruvate + HSO(3)(-)  (intracellular)
   Genes: DACI_RS11195 or DACI_RS12810 or DACI_RS26035

17. L-cysteine:2-oxoglutarate aminotransferase (MNXR1357_i), EC 2.6.1.1
   2-oxoglutarate + L-cysteine zwitterion ⇌ 3-mercaptopyruvate + glutamate(1-)  (intracellular)
   Genes: DACI_RS29165

18. O-acetyl-L-homoserine acetate-lyase (L-homocysteine forming) (MNXR14935_i), EC 2.5.1.49
   H(+) + thioredoxin + trioxidosulfanidosulfate(1-) + O-acetyl-L-homoserine zwitterion ⇌ homocysteine zwitterion + thioredoxin disulfide + acetate + HSO(3)(-)  (intracellular)
   Genes: DACI_RS24400 or DACI_RS25075

19. O3-acetyl-L-serine:hydrogen-sulfide 2-amino-2-carboxyethyltransferase (MNXR30965_i), EC 2.5.1.47, 2.5.1.49, 2.5.1.65, 4.2.99.8
   acetate + L-cysteine zwitterion ⇌ O-acetyl-L-serine zwitterion + hydrogen sulfide  (intracellular)
   Genes: cysK or cysM or DACI_RS26060 or MetaCyc_GHK3_1461_MONOMER or MetaCyc_GHK3_2239_MONOMER

20. O3-Acetyl-L-serine acetate-lyase (adding hydrogen sulfide) (MNXR1354_i), EC 2.5.1.47, 2.5.1.48
   H(+) + S-sulfo-L-cysteine + acetate ⇌ trioxidosulfanidosulfate(1-) + O-acetyl-L-serine zwitterion  (intracellular)
   Genes: cysM or MetaCyc_GHK3_1461_MONOMER or MetaCyc_GHK3_2239_MONOMER

21. L-Cysteine hydrogen-sulfide-lyase (deaminating; pyruvate-forming) (MNXR32753_i), EC 4.1.99.1, 4.4.1.1, 4.4.1.8
   H2O + L-cysteine zwitterion ⇌ H(+) + NH4(+) + pyruvate + hydrogen sulfide  (intracellular)
   Genes: metC or DACI_RS20260 or metC

22. O-acetyl-L-homoserine:hydrogen sulfide S-(3-amino-3-carboxypropyl)transferase (MNXR30666_i), EC 2.5.1.49, 4.2.99.10, 4.2.99.8
   O-acetyl-L-homoserine zwitterion + hydrogen sulfide ⇌ homocysteine zwitterion + acetate  (intracellular)
   Genes: DACI_RS24400 or DACI_RS25075 or MetaCyc_GHK3_4899_MONOMER or MetaCyc_GHK3_5035_MONOMER or MetaCyc_GHK3_5700_MONOMER

23. S-Adenosyl-L-homocysteine hydrolase (MNXR578_i), EC 3.3.1.1
   S-adenosyl-L-homocysteine + H2O ⇌ homocysteine zwitterion + adenosine  (intracellular)
   Genes: ahcY or MetaCyc_GHK3_6003_MONOMER

24. S-Adenosyl-L-methionine:L-homocysteine S-methyltransferase (MNXR2929_i), EC 2.1.1.-, 2.1.1.10
   H(+) + S-adenosyl-L-homocysteine + L-methionine zwitterion ⇌ homocysteine zwitterion + S-adenosyl-L-methionine  (intracellular)
   Genes: DACI_RS00840 or metH or DACI_RS12760 or MetaCyc_GHK3_169_MONOMER or MetaCyc_GHK3_2583_MONOMER

25. ATP:L-methionine S-adenosyltransferase (MNXR3487_i), EC 2.5.1.6
   H2O + ATP + L-methionine zwitterion ⇌ diphosphate(3-) + S-adenosyl-L-methionine + phosphate  (intracellular)
   Genes: metK or MetaCyc_GHK3_5688_MONOMER

26. S-adenosyl-L-methionine carboxy-lyase [(5-deoxy-5-adenosyl)(3-aminopropyl)methylsulfonium-forming] (MNXR484_i), EC 4.1.1.50
   H(+) + S-adenosyl-L-methionine ⇌ CO(2) + S-adenosylmethioninaminium  (intracellular)
   Genes: MetaCyc_GHK3_762_MONOMER

27. S-adenosylmethioninamine:putrescine 3-aminopropyltransferase (MNXR4892_i), EC 2.5.1.16
   H(+) + spermidine(3+) + 5'-S-methyl-5'-thioadenosine ⇌ putrescine + S-adenosylmethioninaminium  (intracellular)
   Genes: speE or DACI_RS24165 or MetaCyc_GHK3_762_MONOMER or MetaCyc_GHK3_4852_MONOMER

28. S-adenosylmethioninamine:spermidine 3-aminopropyltransferase (MNXR4895_i), EC 2.5.1.16, 2.5.1.22
   H(+) + 5'-S-methyl-5'-thioadenosine + spermine(4+) ⇌ spermidine(3+) + S-adenosylmethioninaminium  (intracellular)
   Genes: speE or DACI_RS24165

29. Trimethylaminoacetate:L-homosysteine S-methyltransferase (MNXR949_i), EC 2.1.1.5
   homocysteine zwitterion + betaine ⇌ N,N-dimethylglycine zwitterion + L-methionine zwitterion  (intracellular)
   Genes: DACI_RS00840 or metH or DACI_RS12760

30. L-Methionine:oxygen oxidoreductase (deaminating) (MNXR10201_i), EC 1.4.3.2
   H2O + dioxygen + L-methionine zwitterion ⇌ NH4(+) + hydrogen peroxide + 4-methylthio-2-oxobutanoate  (intracellular)
   Genes: DACI_RS10865 or DACI_RS20080

31. 1,2-dihydroxy-5-(methylthio)pent-1-en-3-one:oxygen oxidoreductase (formate-forming) (MNXR57228_i), EC 1.13.11.54
   H(+) + 4-methylthio-2-oxobutanoate + formate ⇌ dioxygen + 1,2-dihydroxy-3-keto-5-methylthiopentene  (intracellular)
   Genes: DACI_RS15915

32. 1,2-dihydroxy-5-(methylthio)pent-1-en-3-one:oxygen oxidoreductase (formate- and CO-forming) (MNXR60401_i), EC 1.13.11.53
   H(+) + dioxygen + 1,2-dihydroxy-3-keto-5-methylthiopentene ⇌ H(+) + 3-(methylthio)propionate + carbon monoxide(1+) + formate  (intracellular)
   Genes: DACI_RS15915

33. 2-hydroxy-5-(methylthio)-3-oxopent-1-enyl phosphate phosphohydrolase (MNXR57244_i), EC 3.1.3.77, 3.1.3.87
   H2O + 5-(methylsulfanyl)-2,3-dioxopentyl phosphate(2-) ⇌ H(+) + 1,2-dihydroxy-3-keto-5-methylthiopentene + phosphate  (intracellular)
   Genes: MetaCyc_GHK3_129_MONOMER

34. L-Cystine L-Cysteine-lyase (deaminating) (MNXR1351_i), EC 4.4.1.1, 4.4.1.8
   H2O + L-cystine zwitterion ⇌ NH4(+) + pyruvate + 3-disulfanyl-L-alanine zwitterion  (intracellular)
   Genes: metC or DACI_RS20260 or metC

35. O-Succinyl-L-homoserine succinate-lyase (deaminating; 2-oxobutanoate-forming) (MNXR4845_i), EC 2.5.1.48, 4.2.99.9
   H(+) + H2O + O-succinyl-L-homoserinate(1-) ⇌ 2 H(+) + NH4(+) + 2-oxobutanoate + succinate(2-)  (intracellular)
   Genes: MetaCyc_GHK3_4835_MONOMER

36. L-cystathionine cysteine-lyase (deaminating; 2-oxobutanoate-forming) (MNXR1358_i), EC 4.4.1.1
   H2O + L-cystathionine dizwitterion ⇌ NH4(+) + 2-oxobutanoate + L-cysteine zwitterion  (intracellular)
   Genes: MetaCyc_GHK3_1461_MONOMER

37. O-Succinyl-L-homoserine succinate-lyase (adding cysteine) (MNXR4843_i), EC 2.5.1.48, 4.2.99.9
   H(+) + succinate(2-) + L-cystathionine dizwitterion ⇌ L-cysteine zwitterion + O-succinyl-L-homoserinate(1-)  (intracellular)
   Genes: MetaCyc_GHK3_4835_MONOMER

38. S-(5-deoxy-D-ribos-5-yl)-L-homocysteine homocysteine-lyase [(4S)-4,5-dihydroxypentan-2,3-dione-forming] (MNXR4623_i), EC 4.4.1.21
   homocysteine zwitterion + (S)-4,5-dihydroxypentane-2,3-dione ⇌ S-(5-deoxy-D-ribos-5-yl)-L-homocysteine zwitterion  (intracellular)

39. S-Adenosyl-L-homocysteine homocysteinylribohydrolase (MNXR579_i), EC 3.2.2.9
   adenine + S-(5-deoxy-D-ribos-5-yl)-L-homocysteine zwitterion ⇌ S-adenosyl-L-homocysteine + H2O  (intracellular)
   Genes: DACI_RS04845 or MetaCyc_GHK3_971_MONOMER

40. Methylthioadenosine methylthioribohydrolase (MNXR55735_i), EC 3.2.2.16, 3.2.2.9
   adenine + 5-S-methyl-5-thio-alpha-D-ribofuranose ⇌ 5'-S-methyl-5'-thioadenosine + H2O  (intracellular)
   Genes: DACI_RS04845

41. 3-Sulfino-L-alanine 4-carboxy-lyase (MNXR1355_i), EC 4.1.1.12
   H(+) + 3-sulfino-L-alanine ⇌ L-alanine zwitterion + sulfur dioxide  (intracellular)
   Genes: DACI_RS19625

42. S-methyl-5-thio-D-ribulose-1-phosphate hydro-lyase (MNXR3469_i), EC 4.2.1.109
   H2O + 5-(methylsulfanyl)-2,3-dioxopentyl phosphate(2-) ⇌ S-methyl-5-thio-D-ribulose 1-phosphate(2-)  (intracellular)
   Genes: MetaCyc_GHK3_129_MONOMER

43. 5-Methylthio-5-deoxy-D-ribose-1-phosphate ketol-isomerase (MNXR3650_i), EC 5.3.1.23
   S-methyl-5-thio-alpha-D-ribose 1-phosphate(2-) ⇌ S-methyl-5-thio-D-ribulose 1-phosphate(2-)  (intracellular)

Genes: DACI_RS12555, MetaCyc_GHK3_2538_MONOMER, asd, MetaCyc_GHK3_5315_MONOMER, DACI_RS26375, MetaCyc_GHK3_5295_MONOMER, DACI_RS24080, DACI_RS10865, DACI_RS20080, DACI_RS15915, DACI_RS04845, speE, DACI_RS24165, MetaCyc_GHK3_762_MONOMER, MetaCyc_GHK3_4852_MONOMER, DACI_RS00840, metH, DACI_RS12760, MetaCyc_GHK3_232_MONOMER, metC, DACI_RS20260, MetaCyc_GHK3_278_MONOMER, MetaCyc_GHK3_5858_MONOMER, MetaCyc_GHK3_2583_MONOMER, metK, MetaCyc_GHK3_5688_MONOMER, ahcY, MetaCyc_GHK3_6003_MONOMER, MetaCyc_GHK3_971_MONOMER, cysK, cysM, DACI_RS26060, MetaCyc_GHK3_1461_MONOMER, MetaCyc_GHK3_2239_MONOMER, cysE, epsC, MetaCyc_GHK3_2338_MONOMER, MetaCyc_GHK3_5873_MONOMER, DACI_RS29165, MetaCyc_GHK3_3961_MONOMER, MetaCyc_GHK3_2197_MONOMER, MetaCyc_GHK3_4053_MONOMER, DACI_RS11195, DACI_RS12810, DACI_RS26035, metX, MetaCyc_GHK3_6138_MONOMER, DACI_RS24400, DACI_RS25075, MetaCyc_GHK3_4899_MONOMER, MetaCyc_GHK3_5035_MONOMER, MetaCyc_GHK3_5700_MONOMER, DACI_RS19625, MetaCyc_GHK3_169_MONOMER, MetaCyc_GHK3_129_MONOMER, MetaCyc_GHK3_4835_MONOMER